One subsystem of Path2Models BMID000000141898, a genome-scale metabolic model of Rickettsia slovaca str. D-CWPP: 10 reactions and 5 genes.
The model assigns no subsystems; reactions are grouped by the KEGG pathway of their KEGG reaction, so a group may be only a fragment of its pathway. Arrows are two-way because the pipeline did not curate directions.

1. Biotinyl-5'-AMP:apo-[carboxylase] ligase (AMP-forming), EC 6.3.4.10, 6.3.4.11, 6.3.4.15, 6.3.4.9
   H(+) + AMP + Holo-[carboxylase] <-> biotinyl-5'-AMP + Apo-[carboxylase]  (intracellular)
   Genes: MC3_03865

2. biotin:CoA ligase (AMP-forming), EC 6.2.1.11, 6.3.4.10, 6.3.4.11, 6.3.4.15, 6.3.4.9
   H(+) + ATP + biotin <-> diphosphate(3-) + biotinyl-5'-AMP  (intracellular)
   Genes: MC3_03865

3. 3-hydroxyglutaryl-[acp]-methyl-ester:NADP+ oxidoreductase, EC 1.1.1.100
   H(+) + NADPH + 3-Ketoglutaryl-[acp] methyl ester <-> NADP(+) + 3-Hydroxyglutaryl-[acp] methyl ester  (intracellular)
   Genes: MC3_06590

4. 3-hydroxyglutaryl-[acp]-methyl-ester hydro-lyase, EC 4.2.1.59
   H2O + Enoylglutaryl-[acp] methyl ester <-> 3-Hydroxyglutaryl-[acp] methyl ester  (intracellular)
   Genes: MC3_00045

5. glutaryl-[acp]-methyl-ester:NADP+ oxidoreductase, EC 1.3.1.10
   H(+) + NADPH + Enoylglutaryl-[acp] methyl ester <-> NADP(+) + Glutaryl-[acp] methyl ester  (intracellular)
   Genes: MC3_02820

6. glutaryl-[acp]-methyl-ester:malonyl-[acyl-carrier protein] C-acyltransferase (decarboxylating), EC 2.3.1.179, 2.3.1.41
   CO(2) + holo-[acyl-carrier protein] + 3-Ketopimeloyl-[acp] methyl ester <-> carboxyacetyl-[acyl-carrier protein] + Glutaryl-[acp] methyl ester  (intracellular)
   Genes: MC3_06600

7. malonyl-[acyl-carrier protein]-methyl-ester:malonyl-[acyl-carrier protein] C-acyltransferase, EC 2.3.1.179, 2.3.1.41
   CO(2) + holo-[acyl-carrier protein] + 3-Ketoglutaryl-[acp] methyl ester <-> carboxyacetyl-[acyl-carrier protein] + Malonyl-[acp] methyl ester  (intracellular)
   Genes: MC3_06600

8. 3-hydroxypimeloyl-[acp]-methyl-ester:NADP+ oxidoreductase, EC 1.1.1.100
   H(+) + NADPH + 3-Ketopimeloyl-[acp] methyl ester <-> NADP(+) + 3-Hydroxypimeloyl-[acp] methyl ester  (intracellular)
   Genes: MC3_06590

9. 3-hydroxypimeloyl-[acp]-methyl-ester hydro-lyase, EC 4.2.1.59
   H2O + Enoylpimeloyl-[acp] methyl ester <-> 3-Hydroxypimeloyl-[acp] methyl ester  (intracellular)
   Genes: MC3_00045

10. pimelyl-[acyl-carrier protein]-methyl-ester:NADP+ oxidoreductase, EC 1.3.1.10
   H(+) + NADPH + Enoylpimeloyl-[acp] methyl ester <-> Pimelyl-[acyl-carrier protein] methyl ester + NADP(+)  (intracellular)
   Genes: MC3_02820

Genes: MC3_03865, MC3_06590, MC3_00045, MC3_02820, MC3_06600

Subsystem: Biotin metabolism